Purine and Pyrimidine Biosynthesis in an organism or community that the file does not name
Subsystem of SRR9220031.asm1 (Gibbons-Lab/2021_microbiome_course_data), a genome-scale metabolic model of an organism or community that the file does not name. It holds 28 reactions and 32 genes.
The model file names no subsystems; reactions are grouped by the subsystem or pathway that their identifiers have in BiGG, VMH, KEGG or MetaCyc, so a group may be only a fragment of its pathway.

1. Adenylosuccinate synthase, EC 6.3.4.4
   L-Aspartate + GTP + IMP -> N6-(1,2-Dicarboxyethyl)-AMP + GDP + 2 H+ + Phosphate  (cytosol)
   Genes: k141_92_13

2. Adenylsuccinate lyase, EC 4.3.2.2
   N6-(1,2-Dicarboxyethyl)-AMP <-> AMP + Fumarate  (cytosol)
   Genes: k141_114_96 or k141_66_51

3. Adenylosuccinate lyase, EC 4.3.2.2
   (S)-2-[5-Amino-1-(5-phospho-D-ribosyl)imidazole-4-carboxamido]succinate <-> 5-Amino-1-(5-Phospho-D-ribosyl)imidazole-4-carboxamide + Fumarate  (cytosol)
   Genes: k141_114_96 or k141_66_51

4. Phosphoribosylaminoimidazolecarboxamide formyltransferase, EC 2.1.2.3
   10-Formyltetrahydrofolate + 5-Amino-1-(5-Phospho-D-ribosyl)imidazole-4-carboxamide <-> 5-Formamido-1-(5-phospho-D-ribosyl)imidazole-4-carboxamide + 5,6,7,8-Tetrahydrofolate  (cytosol)
   Genes: k141_18_26

5. IMP cyclohydrolase, EC 2.1.2.3, 3.5.4.10
   H2O + IMP <-> 5-Formamido-1-(5-phospho-D-ribosyl)imidazole-4-carboxamide  (cytosol)
   Genes: k141_18_26

6. Phosphoribosylglycinamide formyltransferase, EC 2.1.2.2
   10-Formyltetrahydrofolate + N1-(5-Phospho-D-ribosyl)glycinamide <-> N2-Formyl-N1-(5-phospho-D-ribosyl)glycinamide + H+ + 5,6,7,8-Tetrahydrofolate  (cytosol)
   Genes: k141_114_30 or k141_114_50

7. Phosphoribosylformylglycinamidine synthase, EC 6.3.5.3
   ATP + N2-Formyl-N1-(5-phospho-D-ribosyl)glycinamide + L-Glutamine + H2O -> ADP + 2-(Formamido)-N1-(5-phospho-D-ribosyl)acetamidine + L-Glutamate + 2 H+ + Phosphate  (cytosol)
   Genes: k141_114_48

8. Phosphoribosylaminoimidazole synthase, EC 6.3.3.1
   ATP + 2-(Formamido)-N1-(5-phospho-D-ribosyl)acetamidine -> ADP + 5-amino-1-(5-phospho-D-ribosyl)imidazole + H+ + Phosphate  (cytosol)
   Genes: k141_114_30 or k141_114_31

9. Phosphoribosylaminoimidazole carboxylase, EC 6.3.4.18
   5-amino-1-(5-phospho-D-ribosyl)imidazole + ATP + Bicarbonate -> 5-phosphoribosyl-5-carboxyaminoimidazole + ADP + H+ + Phosphate  (cytosol)
   Genes: k141_114_23 or k141_114_24

10. Phosphoribosylaminoimidazole carboxylase (mutase rxn), EC 5.4.99.18
   5-amino-1-(5-phospho-D-ribosyl)imidazole-4-carboxylate <-> 5-phosphoribosyl-5-carboxyaminoimidazole  (cytosol)
   Genes: k141_114_23

11. Fumarate dependent DHORD, EC 1.3.98.1
   (S)-Dihydroorotate + Fumarate -> Orotate + Succinate  (cytosol)
   Genes: k141_97_34

12. Orotate phosphoribosyltransferase, EC 2.4.2.10
   Orotidine 5'-phosphate + Diphosphate <-> Orotate + 5-Phospho-alpha-D-ribose 1-diphosphate  (cytosol)
   Genes: k141_18_30 or k141_42_3

13. Glutamine phosphoribosyldiphosphate amidotransferase, EC 2.4.2.14
   L-Glutamine + H2O + 5-Phospho-alpha-D-ribose 1-diphosphate -> L-Glutamate + Diphosphate + 5-Phospho-beta-D-ribosylamine  (cytosol)
   Genes: k141_114_32

14. Phosphoribosylglycinamide synthase, EC 6.3.4.13
   ATP + Glycine + 5-Phospho-beta-D-ribosylamine <-> ADP + N1-(5-Phospho-D-ribosyl)glycinamide + H+ + Phosphate  (cytosol)
   Genes: k141_114_30

15. GAR transformylase-T, EC 2.1.2.-
   ATP + Formate + N1-(5-Phospho-D-ribosyl)glycinamide -> ADP + N2-Formyl-N1-(5-phospho-D-ribosyl)glycinamide + H+ + Phosphate  (cytosol)
   Genes: k141_114_50

16. Aspartate carbamoyltransferase, EC 2.1.3.2
   L-Aspartate + Carbamoyl phosphate -> N-Carbamoyl-L-aspartate + H+ + Phosphate  (cytosol)
   Genes: k141_42_9 or k141_62_36 or (k141_42_8 and k141_42_9)

17. Dihydroorotase, EC 3.5.2.3
   (S)-Dihydroorotate + H2O <-> N-Carbamoyl-L-aspartate + H+  (cytosol)
   Genes: k141_42_7 or k141_42_9

18. CTP synthase (glutamine), EC 6.3.4.2
   ATP + L-Glutamine + H2O + UTP -> ADP + CTP + L-Glutamate + 2 H+ + Phosphate  (cytosol)
   Genes: k141_73_97

19. Dihydoorotic acid dehydrogenase (quinone8)
   (S)-Dihydroorotate + Ubiquinone-8 -> Orotate + Ubiquinol-8  (cytosol)
   Genes: k141_42_4 or k141_97_34

20. Dihydroorotic acid (menaquinone-8)
   (S)-Dihydroorotate + Menaquinone 8 -> Menaquinol 8 + Orotate  (cytosol)
   Genes: k141_42_4 or k141_97_34 or (k141_42_4 and k141_42_5)

21. Dihydoorotic acid dehydrogenase  irreversible, EC 1.3.99.11
   (S)-Dihydroorotate + O2 -> Hydrogen peroxide + Orotate  (cytosol)
   Genes: k141_42_4 and k141_42_5

22. IMP dehydrogenase, EC 1.1.1.205
   H2O + IMP + NAD+ -> H+ + NADH + Xanthosine 5'-phosphate  (cytosol)
   Genes: k141_104_50 or k141_90_1 or (k141_104_50 and k141_90_1)

23. GMP synthase, EC 6.3.5.2
   ATP + Ammonium + Xanthosine 5'-phosphate -> AMP + GMP + 2 H+ + Diphosphate  (cytosol)
   Genes: k141_73_4 or k141_74_127

24. Guanylate kinase  GMPdATP, EC 2.7.4.8
   DATP + GMP <-> DADP + GDP  (cytosol)
   Genes: k141_62_38

25. GMP synthase, EC 6.3.5.2
   ATP + L-Glutamine + H2O + Xanthosine 5'-phosphate -> AMP + L-Glutamate + GMP + 2 H+ + Diphosphate  (cytosol)
   Genes: k141_73_4 or k141_74_127

26. Orotidine-5'-phosphate decarboxylase, EC 4.1.1.23
   H+ + Orotidine 5'-phosphate -> CO2 + UMP  (cytosol)
   Genes: k141_42_3 or k141_42_6

27. Phosphoribosylaminoimidazolesuccinocarboxamide synthase, EC 6.3.2.6
   5-amino-1-(5-phospho-D-ribosyl)imidazole-4-carboxylate + L-Aspartate + ATP -> (S)-2-[5-Amino-1-(5-phospho-D-ribosyl)imidazole-4-carboxamido]succinate + ADP + H+ + Phosphate  (cytosol)
   Genes: k141_114_49

28. YUMP synthetase
   Alpha-D-Ribose 5-phosphate + Uracil <-> H2O + Pseudouridine 5 phosphate  (cytosol)
   Genes: k141_18_23 or k141_32_3 or k141_88_4 or (k141_18_23 and k141_62_89)

Genes: k141_114_96, k141_66_51, k141_92_13, k141_18_26, k141_114_23, k141_114_24, k141_42_9, k141_62_36, k141_42_8, k141_73_97, k141_42_4, k141_97_34, k141_42_5, k141_42_7, k141_114_30, k141_114_50, k141_62_38, k141_114_32, k141_73_4, k141_74_127, k141_104_50, k141_90_1, k141_42_3, k141_42_6, k141_18_30, k141_114_31, k141_114_49, k141_114_48, k141_18_23, k141_32_3, k141_88_4, k141_62_89